A KEGG organism pathway
Organism: Streptococcus pyogenes MGAS315 (serotype M3) (Prokaryotes > Bacteria > Bacilli > Streptococcus)
Derived from the reference map by orthology, which does not show that the pathway is active here.

Reaction sequence 1 (genes listed for only part of it)
1. D-Ribulose 5-phosphate + Formaldehyde => D-arabino-Hex-3-ulose 6-phosphate. Reaction R05338. No gene is listed for this step.
2. D-arabino-Hex-3-ulose 6-phosphate => D-Fructose 6-phosphate. Reaction R05339. No gene is listed for this step.
3. D-Fructose 6-phosphate => D-Fructose 1,6-bisphosphate. ATP + D-Fructose 6-phosphate <=> ADP + D-Fructose 1,6-bisphosphate (R00756, EC 2.7.1.11). Catalysed by 6-phosphofructokinase 1: pfk (SpyM3_0913).
4. D-Fructose 1,6-bisphosphate <=> D-Glyceraldehyde 3-phosphate. D-Fructose 1,6-bisphosphate <=> Glycerone phosphate + D-Glyceraldehyde 3-phosphate (R01068, EC 4.1.2.13). Catalysed by fructose-bisphosphate aldolase, class II: fba (SpyM3_1630).

Further reactions
Glycine => L-Serine. 5,10-Methylenetetrahydrofolate + Glycine + H2O <=> Tetrahydrofolate + L-Serine (R00945, EC 2.1.2.1). Catalysed by glycine hydroxymethyltransferase: SpyM3_0803.
2-Phospho-D-glycerate <=> Phosphoenolpyruvate. 2-Phospho-D-glycerate <=> Phosphoenolpyruvate + H2O (R00658, EC 4.2.1.11). Catalysed by enolase 1/2/3: eno (SpyM3_0479).
Phosphoenolpyruvate => Oxaloacetate. Orthophosphate + Oxaloacetate <=> H2O + Phosphoenolpyruvate + CO2 (R00345, EC 4.1.1.31). Catalysed by phosphoenolpyruvate carboxylase: ppc (SpyM3_0430).
Acetate <=> Acetyl phosphate. ATP + Acetate <=> ADP + Acetyl phosphate (R00315, EC 2.7.2.1). Catalysed by acetate kinase: ackA (SpyM3_0086).
Acetyl phosphate <=> Acetyl-CoA. Acetyl-CoA + Orthophosphate <=> CoA + Acetyl phosphate (R00230, EC 2.3.1.8). Catalysed by phosphate acetyltransferase: pta (SpyM3_0787).
Coenzyme F420-0 => Coenzyme F420-1. Coenzyme F420-0 + GTP + L-Glutamate <=> Coenzyme F420-1 + GDP + Orthophosphate (R09399, EC 6.3.2.31). Catalysed by coenzyme F420-0:L-glutamate ligase / coenzyme F420-1:gamma-L-glutamate ligase: SpyM3_0380.
Coenzyme F420-1 => Coenzyme F420. Coenzyme F420-1 + GTP + L-Glutamate <=> Coenzyme F420 + GDP + Orthophosphate (R09400, EC 6.3.2.34). Catalysed by coenzyme F420-0:L-glutamate ligase / coenzyme F420-1:gamma-L-glutamate ligase: SpyM3_0380.
L-Serine => 5,10-Methylenetetrahydromethanopterin. L-Serine + 5,6,7,8-Tetrahydromethanopterin <=> 5,10-Methylenetetrahydromethanopterin + Glycine + H2O (R09099, EC 2.1.2.1). Catalysed by glycine hydroxymethyltransferase: SpyM3_0803.
2-Phospho-D-glycerate <=> 3-Phospho-D-glycerate (R01518, EC 5.4.2.11). Catalysed by 2,3-bisphosphoglycerate-dependent phosphoglycerate mutase: gpmA (SpyM3_1090).

This pathway is Methane metabolism - Streptococcus pyogenes MGAS315 (serotype M3).
KEGG pathway spg00680
Class: Metabolism > Energy metabolism
